One subsystem of KBase model GCF_000473245.1, a genome-scale metabolic model of Bacillus infantis NRRL B-14911: 8 reactions and 11 genes.
The model file names no subsystems; reactions are grouped by the subsystem or pathway that their identifiers have in BiGG, VMH, KEGG or MetaCyc, so a group may be only a fragment of its pathway.

1. hydrogenase (ubiquinone-8: 2 protons), EC 1.18.99.1
   2 H+ [cytosol] + H2 [cytosol] + Ubiquinone-8 [cytosol] -> 2 H+ [extracellular space] + Ubiquinol-8 [cytosol]
   Genes: N288_RS18925 and N288_RS08120

2. succinate dehyrdogenase
   FADH2 + Ubiquinone-8 -> FAD + H+ + Ubiquinol-8  (cytosol)
   Genes: (N288_RS17955 and N288_RS17950) or N288_RS17960

3. quinone reductase, EC 1.6.5.2, 1.6.5.3
   NADH + H+ + 2-Demethylmenaquinone 8 -> NAD + 2-Demethylmenaquinol 8  (cytosol)
   Genes: N288_RS19450 and N288_RS19415

4. lactate oxidation, EC 1.1.2.3
   L-Lactate + Ubiquinone-8 -> Pyruvate + Ubiquinol-8  (cytosol)
   Genes: N288_RS02370

5. NADH dehydrogenase (menaquinone-8 & 0 protons), EC 1.6.5.3
   NADH + H+ + Menaquinone 8 -> NAD + Menaquinol 8  (cytosol)
   Genes: N288_RS19415 and N288_RS19450

6. cytochrome oxidase bd (menaquinol-8: 2 protons)
   0.5 O2 [cytosol] + 2 H+ [cytosol] + Menaquinol 8 [cytosol] -> H2O [cytosol] + 2 H+ [extracellular space] + Menaquinone 8 [cytosol]
   Genes: (N288_RS18925 and N288_RS08120) or (N288_RS18930 and N288_RS08125) or N288_RS17960

7. glycerol-3-phosphate dehydrogenase (menaquinone-8), EC 1.1.99.5
   Glycerol-3-phosphate + Menaquinone 8 -> Glycerone-phosphate + Menaquinol 8  (cytosol)
   Genes: N288_RS23890

8. L-Lactate dehydrogenase (menaquinone), EC 1.1.2.3
   L-Lactate + Menaquinone 8 -> Pyruvate + Menaquinol 8  (cytosol)
   Genes: N288_RS02370

Subsystem: Oxidative Phosphorylation